formaldehyde assimilation III (dihydroxyacetone cycle) in Thalassiosira pseudonana
Subsystem of 16bestgem Thalassiosira pseudonana, a genome-scale metabolic model of Thalassiosira pseudonana. It holds 12 reactions and 57 genes.

- β-D-fructofuranose 1,6-bisphosphate ⇌ D-glyceraldehyde 3-phosphate + glycerone phosphate in the cytosol. fructose-bisphosphate aldolase, encoded by (THAPSDRAFT_19099) or (THAPSDRAFT_270396) or (THAPSDRAFT_9617) or (THAPSDRAFT_270288) or (THAPSDRAFT_22768) or (THAPSDRAFT_270396 and THAPSDRAFT_270288 and THAPSDRAFT_21748) or (THAPSDRAFT_10142) or (THAPSDRAFT_11761) or (THAPSDRAFT_21748) or (THAPSDRAFT_32736).
- D-glyceraldehyde 3-phosphate ⇌ glycerone phosphate in the cytosol. triosephosphate isomerase/glyceraldehyde-3-phosphate dehydrogenase precursor, encoded by (THAPSDRAFT_36462) or (THAPS_30380) or (THAPSDRAFT_28239) or (THAPSDRAFT_40958) or (THAPS_7229) or (THAPS_7229 and THAPSDRAFT_40958) or (THAPSDRAFT_39901).
- D-sedoheptulose 7-phosphate + D-glyceraldehyde 3-phosphate ⇌ D-ribose 5-phosphate + D-xylulose 5-phosphate in the cytosol. transketolase, encoded by (THAPSDRAFT_26678) or (THAPS_270312) or (THAPSDRAFT_21175) or (THAPSDRAFT_41005 and THAPSDRAFT_16169 and THAPSDRAFT_32983 and THAPSDRAFT_16241).
- D-ribose 5-phosphate ⇌ D-ribulose 5-phosphate in the cytosol. ribose-5-phosphate isomerase, encoded by (THAPSDRAFT_26046) or (THAPSDRAFT_32252 and THAPSDRAFT_270308) or (THAPSDRAFT_2946).
- D-ribulose 5-phosphate ⇌ D-xylulose 5-phosphate in the cytosol. ribulose-phosphate 3-epimerase, phosphoribulose epimerase, erythrose-4-phosphate isomerase, phosphoketopentose 3-epimerase, xylulose phosphate 3-epimerase, phosphoketopentose epimerase, ribulose 5-phosphate 3-epimerase, D-ribulose phosphate-3-epimerase, D-ribulose 5-phosphate epimerase, D-ribulose-5-P 3-epimerase, D-xylulose-5-phosphate 3-epimerase, pentose-5-phosphate 3-epimerase, encoded by (THAPSDRAFT_270306 and THAPS_6803) or (THAPSDRAFT_269446).
- D-erythrose 4-phosphate + D-xylulose 5-phosphate ⇌ β-D-fructofuranose 6-phosphate + D-glyceraldehyde 3-phosphate in the cytosol. transketolase, encoded by (THAPSDRAFT_21175) or (THAPS_270312) or (THAPSDRAFT_26678) or (THAPSDRAFT_41005 and THAPSDRAFT_16169 and THAPSDRAFT_32983 and THAPSDRAFT_16241).
- D-glyceraldehyde 3-phosphate + D-sedoheptulose 7-phosphate ⇌ D-erythrose 4-phosphate + β-D-fructofuranose 6-phosphate in the cytosol. transaldolase, encoded by (THAPSDRAFT_270309 and THAPSDRAFT_11661) or (THAPSDRAFT_27187) or (THAPSDRAFT_270309 and THAPSDRAFT_11661 and THAPSDRAFT_27187) or (THAPSDRAFT_4331).
- D-glyceraldehyde 3-phosphate + phosphate + NAD+ ⇌ H+ + 3-phospho-D-glyceroyl phosphate + NADH in the cytosol. glyceraldehyde-3-phosphate dehydrogenase precursor, encoded by (THAPSDRAFT_28239) or (THAPSDRAFT_34018) or (THAPSDRAFT_35816) or (THAPSDRAFT_31383) or (THAPSDRAFT_28241) or (THAPSDRAFT_28334) or (THAPS_30380) or (THAPS_7229) or (THAPS_7229 and THAPSDRAFT_40958) or (THAPSDRAFT_28241 and THAPSDRAFT_28239).
- 3-phospho-D-glycerate + ATP ⇌ 3-phospho-D-glyceroyl phosphate + ADP in the cytosol. phosphoglycerate kinase, encoded by (THAPS_270304 and THAPSDRAFT_42577) or (THAPSDRAFT_262229) or (THAPSDRAFT_33718) or (THAPSDRAFT_36964) or (THAPSDRAFT_39901) or (THAPSDRAFT_25116) or (THAPSDRAFT_35810 and THAPSDRAFT_bd1689 and THAPSDRAFT_264341) or (THAPSDRAFT_263036) or (THAPSDRAFT_269057).
- formaldehyde + D-xylulose 5-phosphate → dihydroxyacetone + D-glyceraldehyde 3-phosphate in the cytosol. D-Xylulose-5-phosphate:formaldehyde glycolaldehydetransferase, encoded by THAPSDRAFT_31737.
- dihydroxyacetone + ATP → H+ + glycerone phosphate + ADP in the cytosol. ATP:glycerone phosphotransferase, encoded by THAPS_35684.
- β-D-fructofuranose 1,6-bisphosphate + H2O → β-D-fructofuranose 6-phosphate + phosphate in the cytosol. D-fructose 1,6-diphosphatase, encoded by (THAPS_25437) or (THAPSDRAFT_256250) or (THAPSDRAFT_5601) or (THAPS_6942) or (THAPSDRAFT_270391) or (THAPS_25437 and THAPSDRAFT_5601) or (THAPSDRAFT_3415).

Genes: THAPSDRAFT_26678, THAPS_270312, THAPSDRAFT_21175, THAPSDRAFT_41005, THAPSDRAFT_16169, THAPSDRAFT_32983, THAPSDRAFT_16241, THAPSDRAFT_19099, THAPSDRAFT_270396, THAPSDRAFT_9617, THAPSDRAFT_270288, THAPSDRAFT_22768, THAPSDRAFT_21748, THAPSDRAFT_10142, THAPSDRAFT_11761, THAPSDRAFT_32736, THAPS_25437, THAPSDRAFT_256250, THAPSDRAFT_5601, THAPS_6942, THAPSDRAFT_270391, THAPSDRAFT_3415, THAPSDRAFT_31737, THAPSDRAFT_28239, THAPSDRAFT_34018, THAPSDRAFT_35816, THAPSDRAFT_31383, THAPSDRAFT_28241, THAPSDRAFT_28334, THAPS_30380, THAPS_7229, THAPSDRAFT_40958, THAPS_35684, THAPS_270304, THAPSDRAFT_42577, THAPSDRAFT_262229, THAPSDRAFT_33718, THAPSDRAFT_36964, THAPSDRAFT_39901, THAPSDRAFT_25116, THAPSDRAFT_35810, THAPSDRAFT_bd1689, THAPSDRAFT_264341, THAPSDRAFT_263036, THAPSDRAFT_269057, THAPSDRAFT_26046, THAPSDRAFT_32252, THAPSDRAFT_270308, THAPSDRAFT_2946, THAPSDRAFT_270306, THAPS_6803, THAPSDRAFT_269446, THAPSDRAFT_270309, THAPSDRAFT_11661, THAPSDRAFT_27187, THAPSDRAFT_4331, THAPSDRAFT_36462